# Cardiolipin Biosynthesis CL(18:2(9Z,12Z)/14:0/18:0/18:4(6Z,9Z,12Z,15Z)) (SMP0656476)

Organism: Rattus norvegicus
Category: Metabolite Pathway / Metabolic
Propagated by homology from SMP0216674

## Description
Cardiolipin (CL) is an important component of the inner mitochondrial membrane where it constitutes about 20% of the total lipid composition. It is essential for the optimal function of numerous enzymes that are involved in mitochondrial energy metabolism (Wikipedia). Cardiolipin biosynthesis occurs mainly in the mitochondria, but there also exists an alternative synthesis route for CDP-diacylglycerol that takes place in the endoplasmic reticulum. This second route may supplement this pathway. All membrane-localized enzymes are coloured dark green in the image. First, dihydroxyacetone phosphate (or glycerone phosphate) from glycolysis is used by the cytosolic enzyme glycerol-3-phosphate dehydrogenase [NAD(+)] to synthesize sn-glycerol 3-phosphate. Second, the mitochondrial outer membrane enzyme glycerol-3-phosphate acyltransferase esterifies an acyl-group to the sn-1 position of sn-glycerol 3-phosphate to form 1-acyl-sn-glycerol 3-phosphate (lysophosphatidic acid or LPA). Third, the enzyme 1-acyl-sn-glycerol-3-phosphate acyltransferase converts LPA into phosphatidic acid (PA or 1,2-diacyl-sn-glycerol 3-phosphate) by esterifying an acyl-group to the sn-2 position of the glycerol backbone. PA is then transferred to the inner mitochondrial membrane to continue cardiolipin synthesis. Fourth, magnesium-dependent phosphatidate cytidylyltransferase catalyzes the conversion of PA into CDP-diacylglycerol. Fifth, CDP-diacylglycerol--glycerol-3-phosphate 3-phosphatidyltransferase synthesizes phosphatidylglycerophosphate (PGP). Sixth, phosphatidylglycerophosphatase and protein-tyrosine phosphatase dephosphorylates PGP to form phosphatidylglycerol (PG). Last, cardiolipin synthase catalyzes the synthesis of cardiolipin by transferring a phosphatidyl group from a second CDP-diacylglycerol to PG. It requires a divalent metal cation cofactor.

## References
PMID 15057822, PMID 22673903, PMID 15489334, PMID 15632090